BiGGr 562_60446: Valine, leucine, and isoleucine metabolism
Organism: Escherichia coli (genome 562.60446)
16 reactions and 16 genes.
The model file names no subsystems; reactions are grouped by the subsystem or pathway that their identifiers have in BiGG, VMH, KEGG or MetaCyc, so a group may be only a fragment of its pathway.

reaction | equation | compartment | EC | gene rule | PMID
IPMD: 3-isopropylmalate dehydrogenase | (2R,3S)-3-isopropylmalate(2-) + NAD(1-) -> (2S)-2-isopropyl-3-oxosuccinate(2-) + hydron + NADH(2-) | cytosol | 1.1.1.85 | IAJMOOJM_02009 or IAJMOOJM_00320 | -
OMCDC: 2-Oxo-4-methyl-3-carboxypentanoate decarboxylation | (2S)-2-isopropyl-3-oxosuccinate(2-) + hydron -> 4-methyl-2-oxopentanoate + CO2 | cytosol | 1.1.1.85 | none (spontaneous) | -
LEUTAi: leucine transaminase (irreversible) | 4-methyl-2-oxopentanoate + L-glutamate(1-) -> 2-oxoglutarate(2-) + L-leucine zwitterion | cytosol | 2.6.1.42, 2.6.1.6, 2.6.1.67 | IAJMOOJM_02717 or IAJMOOJM_02403 | -
ILETA: isoleucine transaminase | 2-oxoglutarate(2-) + L-isoleucine zwitterion <-> (S)-3-methyl-2-oxovalerate + L-glutamate(1-) | cytosol | 2.6.1.42 | IAJMOOJM_02717 | -
VALTA: valine transaminase | 2-oxoglutarate(2-) + L-valine zwitterion <-> 3-methyl-2-oxobutanoate + L-glutamate(1-) | cytosol | 2.6.1.42, 2.6.1.6 | IAJMOOJM_02717 | -
IPPS: 2-isopropylmalate synthase | 3-methyl-2-oxobutanoate + acetyl-CoA(4-) + H2O -> (2S)-2-isopropylmalate(2-) + coenzyme A(4-) + hydron | cytosol | 2.3.3.13 | IAJMOOJM_02008 | -
IPPMIb: 2-isopropylmalate hydratase | 2-isopropylmaleate(2-) + H2O <-> (2S)-2-isopropylmalate(2-) | cytosol | 4.2.1.33 | IAJMOOJM_02011 and IAJMOOJM_02010 | -
ACHBS: 2-aceto-2-hydroxybutanoate synthase | 2-oxobutanoate + hydron + pyruvate -> (S)-2-acetyl-2-hydroxybutanoate + CO2 | cytosol | 2.2.1.6 | (IAJMOOJM_02816 and IAJMOOJM_02815) or (IAJMOOJM_02006 and IAJMOOJM_02005) | -
KARA2: ketol-acid reductoisomerase (2-Acetolactate) | (S)-2-acetyl-2-hydroxybutanoate + hydron + NADPH(4-) <-> (2R,3R)-2,3-dihydroxy-3-methylpentanoate + NADP(3-) | cytosol | 1.1.1.86 | IAJMOOJM_02713 | -
DHAD2: Dihydroxy-acid dehydratase (2,3-dihydroxy-3-methylpentanoate) | (2R,3R)-2,3-dihydroxy-3-methylpentanoate -> (S)-3-methyl-2-oxovalerate + H2O | cytosol | 4.2.1.9 | IAJMOOJM_02716 | -
KARA1: ketol-acid reductoisomerase (2,3-dihydroxy-3-methylbutanoate) | (R)-2,3-dihydroxy-3-methylbutanoate + NADP(3-) <-> (2S)-2-hydroxy-2-methyl-3-oxobutanoate + hydron + NADPH(4-) | cytosol | 1.1.1.383, 1.1.1.86 | IAJMOOJM_02713 | -
ACLS: acetolactate synthase | hydron + 2 pyruvate -> (2S)-2-hydroxy-2-methyl-3-oxobutanoate + CO2 | cytosol | 2.2.1.6 | (IAJMOOJM_02006 and IAJMOOJM_02005) or (IAJMOOJM_02816 and IAJMOOJM_02815) | -
VPAMTr: Valine-pyruvate aminotransferase | 3-methyl-2-oxobutanoate + L-alanine <-> pyruvate + L-valine zwitterion | cytosol | 2.6.1.66 | IAJMOOJM_02929 | -
DHAD1: dihydroxy-acid dehydratase (2,3-dihydroxy-3-methylbutanoate) | (R)-2,3-dihydroxy-3-methylbutanoate -> 3-methyl-2-oxobutanoate + H2O | cytosol | 4.2.1.9 | IAJMOOJM_02716 | -
IPPMIa: 3-isopropylmalate dehydratase | (2R,3S)-3-isopropylmalate(2-) <-> 2-isopropylmaleate(2-) + H2O | cytosol | 4.2.1.33 | IAJMOOJM_02011 and IAJMOOJM_02010 | -
THRD_L: L-threonine deaminase | L-threonine zwitterion -> 2-oxobutanoate + ammonium | cytosol | 4.3.1.19 | IAJMOOJM_02715 or IAJMOOJM_03421 | -

Genes: IAJMOOJM_02717, IAJMOOJM_02011, IAJMOOJM_02010, IAJMOOJM_02816, IAJMOOJM_02815, IAJMOOJM_02006, IAJMOOJM_02005, IAJMOOJM_02716, IAJMOOJM_02403, IAJMOOJM_02009, IAJMOOJM_00320, IAJMOOJM_02713, IAJMOOJM_02008, IAJMOOJM_02715, IAJMOOJM_03421, IAJMOOJM_02929